Achromobacter xylosoxidans GCA_001276035.1 (cristalzucsd/Achromobacter_xylosoxidans): Nucleotide Salvage Pathway
Organism: Achromobacter xylosoxidans
126 reactions and 59 genes.
The model file names no subsystems; reactions are grouped by the subsystem or pathway that their identifiers have in BiGG, VMH, KEGG or MetaCyc, so a group may be only a fragment of its pathway.

1. Nucleoside diphosphatase  GDP (NDP3), EC 3.6.1.6, 3.6.1.5, 3.6.1.42
   GDP + H2O -> H+ + Phosphate + GMP  (cytoplasm)

2. 5'-nucleotidase (GMP) (NTD9), EC 3.1.3.5
   GMP + H2O -> Phosphate + Guanosine  (cytoplasm)
   Genes: G_KOQ40257__46__1 or G_KOQ39344__46__1

3. Guanosine kinase (GSNK), EC 2.7.1.73
   ATP + Guanosine -> H+ + ADP + GMP  (cytoplasm)

4. Guanylate kinase (GMP:ATP) (GK1), EC 2.7.4.8
   ATP + GMP <-> ADP + GDP  (cytoplasm)
   Genes: G_KOQ45872__46__1

5. Nucleoside diphosphatase  UDP (NDP7), EC 3.6.1.6, 3.6.1.5, 3.1.3.2, 3.6.1.9
   H2O + UDP -> H+ + UMP + Phosphate  (cytoplasm)
   Genes: G_KOQ46730__46__1 or G_KOQ54497__46__1

6. 5'-nucleotidase (UMP) (NTD2), EC 3.1.3.5
   UMP + H2O -> Phosphate + Uridine  (cytoplasm)
   Genes: G_KOQ40257__46__1 or G_KOQ39344__46__1

7. Pyrimidine-nucleoside phosphorylase (uracil) (PYNP2r), EC 2.4.2.3, 2.4.2.2
   Phosphate + Uridine <-> Alpha-D-Ribose 1-phosphate + Uracil  (cytoplasm)

8. Purine-nucleoside phosphorylase (Adenosine) (PUNP1), EC 2.4.2.1
   Phosphate + Adenosine <-> Alpha-D-Ribose 1-phosphate + Adenine  (cytoplasm)

9. Purine-nucleoside phosphorylase (Deoxyadenosine) (PUNP2), EC 2.4.2.1
   Phosphate + Deoxyadenosine <-> 2-Deoxy-D-ribose 1-phosphate + Adenine  (cytoplasm)

10. Deoxyuridine phosphorylase (DURIPP), EC 2.4.2.3, 2.4.2.1, 2.4.2.4, 2.4.2.2
   Deoxyuridine + Phosphate <-> 2-Deoxy-D-ribose 1-phosphate + Uracil  (cytoplasm)

11. Thymidine phosphorylase (TMDPP), EC 2.4.2.4, 2.4.2.2
   Phosphate + Thymidine <-> 2-Deoxy-D-ribose 1-phosphate + Thymine  (cytoplasm)

12. Uracil phosphoribosyltransferase (UPPRT), EC 2.4.2.9
   Uracil + 5-Phospho-alpha-D-ribose 1-diphosphate -> UMP + Diphosphate  (cytoplasm)
   Genes: G_KOQ38939__46__1

13. UMP kinase (UMPK), EC 2.7.4.4, 2.7.4.22, 2.7.4.14
   UMP + ATP <-> ADP + UDP  (cytoplasm)
   Genes: G_KOQ54504__46__1

14. Dihydrouracil dehydrogenase (NAD) (DURADx), EC 1.3.1.1
   NAD+ + 5,6-dihydrouracil <-> H+ + Uracil + NADH  (cytoplasm)
   Genes: G_KOQ35736__46__1

15. Pyrimidine oxygenase (PYROX)
   H+ + O2 + Uracil + NADH -> Ureidoacrylate peracid + NAD+  (cytoplasm)
   Genes: G_KOQ39389__46__1

16. Adenine phosphoribosyltransferase (ADPT), EC 2.4.2.8, 2.4.2.7
   5-Phospho-alpha-D-ribose 1-diphosphate + Adenine -> Diphosphate + AMP  (cytoplasm)
   Genes: G_KOQ54197__46__1

17. Adenine deaminase (ADD), EC 3.5.4.2
   H+ + H2O + Adenine -> Ammonium + Hypoxanthine  (cytoplasm)

18. Hypoxanthine phosphoribosyltransferase (Hypoxanthine) (HXPRT), EC 2.4.2.8
   5-Phospho-alpha-D-ribose 1-diphosphate + Hypoxanthine -> IMP + Diphosphate  (cytoplasm)

19. 5'-nucleotidase (IMP) (NTD11), EC 3.1.3.5, 3.1.3.99
   IMP + H2O -> Phosphate + Inosine  (cytoplasm)
   Genes: G_KOQ40257__46__1 or G_KOQ39344__46__1

20. Purine-nucleoside phosphorylase (Inosine) (PUNP5), EC 2.4.2.15, 2.4.2.1
   Phosphate + Inosine <-> Alpha-D-Ribose 1-phosphate + Hypoxanthine  (cytoplasm)

21. Hypoxanthine dehydrogenase (HXAND), EC 1.17.1.4
   NAD+ + H2O + Hypoxanthine -> H+ + Xanthine + NADH  (cytoplasm)
   Genes: G_KOQ47664__46__1

22. Xanthine phosphoribosyltransferase (XPPT), EC 2.4.2.8, 2.4.2.22
   Xanthine + 5-Phospho-alpha-D-ribose 1-diphosphate -> Diphosphate + Xanthosine 5'-phosphate  (cytoplasm)
   Genes: G_KOQ47693__46__1

23. 5'-nucleotidase (XMP) (NTD10), EC 3.1.3.5
   Xanthosine 5'-phosphate + H2O -> Xanthosine + Phosphate  (cytoplasm)
   Genes: G_KOQ40257__46__1 or G_KOQ39344__46__1

24. Xanthine dehydrogenase (XAND), EC 1.17.1.4
   Xanthine + NAD+ + H2O -> H+ + NADH + Urate  (cytoplasm)
   Genes: G_KOQ47664__46__1

25. Insosine kinase (INSK), EC 2.7.1.73
   ATP + Inosine -> H+ + IMP + ADP  (cytoplasm)

26. Uridine kinase  ATPUridine (URIK1), EC 2.7.1.48, 2.7.1.213
   ATP + Uridine -> H+ + UMP + ADP  (cytoplasm)

27. Nucleoside triphosphate tripolyhydrolase (NTPTP2)
   H2O + GTP -> Inorganic triphosphate + Guanosine  (cytoplasm)
   Genes: G_KOQ49203__46__1

28. Ribonucleoside-diphosphate reductase (ADP) (RNDR1), EC 1.17.4.1
   ADP + Reduced thioredoxin -> DADP + Oxidized thioredoxin + H2O  (cytoplasm)
   Genes: G_KOQ52100__46__1 and G_KOQ52099__46__1

29. Nucleoside-diphosphate kinase (ATP:dADP) (NDPK8), EC 2.7.4.6
   DADP + ATP <-> ADP + DATP  (cytoplasm)
   Genes: G_KOQ48972__46__1

30. DATP amine hydrolysis (spontaneous) (DATPHs)
   H+ + DATP + H2O -> Ammonium + DITP(4-)  (cytoplasm)
   Genes: none (spontaneous)

31. Nucleoside triphosphate pyrophosphorylase (ditp) (NTPP10), EC 3.6.1.66, 3.6.1.-
   DITP(4-) + H2O -> H+ + DIMP C10H12N4O7P + Diphosphate  (cytoplasm)
   Genes: G_KOQ51284__46__1

32. 5'-nucleotidase (dIMP) (NTD12)
   DIMP C10H12N4O7P + H2O -> Phosphate + Deoxyinosine  (cytoplasm)
   Genes: G_KOQ39344__46__1

33. Nucleoside triphosphate pyrophosphorylase (datp) (NTPP5), EC 3.6.1.19, 3.6.1.9
   DATP + H2O -> H+ + Diphosphate + DAMP  (cytoplasm)
   Genes: G_KOQ54497__46__1

34. 5'-nucleotidase (dAMP) (NTD6), EC 3.1.3.5, 3.1.3.89
   H2O + DAMP -> Phosphate + Deoxyadenosine  (cytoplasm)
   Genes: G_KOQ39344__46__1

35. Deoxyadenosine deaminase (DADA), EC 3.5.4.4
   H+ + Deoxyadenosine + H2O -> Ammonium + Deoxyinosine  (cytoplasm)
   Genes: G_KOQ39295__46__1

36. Deoxyadenylate kinase (DADK), EC 2.7.4.11, 2.7.4.13, 2.7.4.3
   ATP + DAMP <-> DADP + ADP  (cytoplasm)
   Genes: G_KOQ37064__46__1

37. Ribonucleoside-diphosphate reductase (UDP) (RNDR4), EC 1.17.4.1
   Reduced thioredoxin + UDP -> DUDP + Oxidized thioredoxin + H2O  (cytoplasm)
   Genes: G_KOQ52100__46__1 and G_KOQ52099__46__1

38. Nucleoside-diphosphate kinase (ATP:dUDP) (NDPK6), EC 2.7.4.6
   DUDP + ATP <-> DUTP + ADP  (cytoplasm)
   Genes: G_KOQ48972__46__1

39. DUTP diphosphatase (DUTPDP), EC 3.6.1.-, 3.6.1.23, 3.6.1.9
   DUTP + H2O -> H+ + Diphosphate + DUMP  (cytoplasm)
   Genes: G_KOQ37875__46__1 or G_KOQ54497__46__1

40. Thymidylate synthase (TMDS), EC 2.1.1.45
   5,10-Methylenetetrahydrofolate + DUMP -> DTMP + 7,8-Dihydrofolate  (cytoplasm)
   Genes: G_KOQ53567__46__1

41. 5'-nucleotidase (dTMP) (NTD5), EC 3.1.3.35, 3.1.3.89, 3.1.3.5
   DTMP + H2O -> Phosphate + Thymidine  (cytoplasm)
   Genes: G_KOQ39344__46__1

42. Thymidine kinase (ATP:thymidine) (TMDK1), EC 2.7.1.145, 2.7.1.21
   Thymidine + ATP -> H+ + ADP + DTMP  (cytoplasm)
   Genes: G_KOQ54088__46__1 or G_KOQ39466__46__1

43. DTMP kinase (DTMPK), EC 2.7.4.13, 2.7.4.12, 2.7.4.9
   ATP + DTMP <-> ADP + DTDP  (cytoplasm)
   Genes: G_KOQ54535__46__1

44. Nucleoside-diphosphate kinase (ATP:dTDP) (NDPK4), EC 2.7.4.6
   ATP + DTDP <-> ADP + DTTP  (cytoplasm)
   Genes: G_KOQ48972__46__1

45. Nucleoside triphosphate pyrophosphorylase (dttp) (NTPP7), EC 3.6.1.19, 3.6.1.9
   DTTP + H2O -> H+ + DTMP + Diphosphate  (cytoplasm)
   Genes: G_KOQ54497__46__1

46. RE2954 (PYK6)
   Phosphoenolpyruvate + H+ + DTDP -> DTTP + Pyruvate  (cytoplasm)
   Genes: G_KOQ42817__46__1

47. 5'-nucleotidase (dUMP) (NTD1), EC 3.1.3.5, 3.1.3.89
   H2O + DUMP -> Deoxyuridine + Phosphate  (cytoplasm)
   Genes: G_KOQ40257__46__1 or G_KOQ39344__46__1

48. Deoxyuridine kinase (ATP:Deoxyuridine) (DURIK1), EC 2.7.1.145, 2.7.1.21
   Deoxyuridine + ATP -> H+ + ADP + DUMP  (cytoplasm)
   Genes: G_KOQ53388__46__1

49. 5'-nucleotidase (CMP) (NTD4), EC 3.1.3.5, 3.1.3.91
   H2O + CMP -> Cytidine + Phosphate  (cytoplasm)
   Genes: G_KOQ39344__46__1

50. Cytidine kinase (GTP) (CYTDK2), EC 2.7.1.48, 2.7.1.213
   Cytidine + GTP -> H+ + GDP + CMP  (cytoplasm)
   Genes: G_KOQ38710__46__1

51. ATP:cytidine 5'-phosphotransferase (CYTDK1), EC 2.7.1.48, 2.7.1.213
   Cytidine + ATP -> H+ + ADP + CMP  (cytoplasm)

52. 5'-nucleotidase (AMP) (NTD7), EC 3.1.3.5
   H2O + AMP -> Phosphate + Adenosine  (cytoplasm)
   Genes: G_KOQ40257__46__1 or G_KOQ39344__46__1

53. Adenosine kinase (ADNK1), EC 2.7.1.74, 2.7.1.20
   ATP + Adenosine -> H+ + ADP + AMP  (cytoplasm)
   Genes: G_KOQ37064__46__1

54. Adenosine deaminase (ADA), EC 3.5.4.4
   H+ + Adenosine + H2O -> Ammonium + Inosine  (cytoplasm)
   Genes: G_KOQ39295__46__1

55. Adenylate kinase (ADK1), EC 2.7.4.3
   ATP + AMP <-> 2 ADP  (cytoplasm)
   Genes: G_KOQ37064__46__1

56. Nucleoside-diphosphate kinase (ATP:UDP) (NDPK2), EC 2.7.4.6
   ATP + UDP <-> ADP + UTP  (cytoplasm)
   Genes: G_KOQ48972__46__1

57. Ribonucleoside-triphosphate reductase (UTP) (flavodoxin) (RNTR4c2)
   2 Flavodoxin reduced + 2 H+ + UTP -> DUTP + H2O + 2 Flavodoxin semi oxidized  (cytoplasm)
   Genes: G_KOQ43101__46__1

58. Nucleoside triphosphate pyrophosphorylase (utp) (NTPP8), EC 3.6.1.8, 3.6.1.9
   UTP + H2O -> H+ + UMP + Diphosphate  (cytoplasm)
   Genes: G_KOQ54497__46__1

59. Nucleoside-diphosphate kinase (ATP:GDP) (NDPK1), EC 2.7.4.6
   ATP + GDP <-> ADP + GTP  (cytoplasm)
   Genes: G_KOQ48972__46__1

60. ADPribose diphosphatase (ADPRDP), EC 3.6.1.13
   ADPribose + H2O -> Alpha-D-Ribose 5-phosphate + 2 H+ + AMP  (cytoplasm)
   Genes: G_KOQ42915__46__1 or G_KOQ33458__46__1

61. AMP nucleosidase (AMPN), EC 3.2.2.4
   H2O + AMP -> Alpha-D-Ribose 5-phosphate + Adenine  (cytoplasm)
   Genes: G_KOQ47354__46__1

62. Cytosine deaminase (CSND), EC 3.5.4.1
   H+ + H2O + Cytosine -> Ammonium + Uracil  (cytoplasm)
   Genes: G_KOQ52628__46__1 or G_KOQ52628__46__1 or G_KOQ46210__46__1

63. Ap5A hydrolase (AP5AH), EC 3.6.1.61
   H2O + P1,P5-Bis(5'-adenosyl) pentaphosphate -> 2 H+ + ADP + ATP  (cytoplasm)
   Genes: G_KOQ46973__46__1

64. Adenylate cyclase (ADNCYC), EC 4.6.1.1
   ATP -> Diphosphate + CAMP  (cytoplasm)
   Genes: G_KOQ39464__46__1 or G_KOQ39464__46__1 or G_KOQ50054__46__1

65. 3',5'-cyclic-nucleotide phosphodiesterase (PDE1), EC 3.1.4.53, 3.1.4.17
   H2O + CAMP -> H+ + AMP  (cytoplasm)
   Genes: G_KOQ53887__46__1 or G_KOQ53652__46__1

66. Nucleoside-triphosphatase (GTP) (NTP3), EC 3.6.1.5, 3.6.5.5, 3.6.1.15, 3.6.5.3, 3.6.5.1, 3.6.5.2, 3.6.5.6, 3.6.5.4
   H2O + GTP -> H+ + Phosphate + GDP  (cytoplasm)
   Genes: G_KOQ46707__46__1 or G_KOQ48938__46__1 or G_KOQ53129__46__1 or G_KOQ47688__46__1

67. Adentylate kinase (GTP) (ADK3), EC 2.7.4.10, 2.7.4.4
   GTP + AMP <-> ADP + GDP  (cytoplasm)
   Genes: G_KOQ37064__46__1

68. Gp4G hydrolase (GP4GH)
   P1,P4-Bis(5'-guanosyl) tetraphosphate + H2O -> 2 H+ + 2 GDP  (cytoplasm)
   Genes: G_KOQ46973__46__1

69. Cytidylate kinase (CMP) (CYTK1), EC 2.7.4.25, 2.7.4.14
   ATP + CMP <-> ADP + CDP  (cytoplasm)
   Genes: G_KOQ42498__46__1

70. CDP phosphohydrolase (CDPPH), EC 3.6.1.6, 3.6.1.5
   H2O + CDP -> H+ + Phosphate + CMP  (cytoplasm)

71. Ribonucleoside-diphosphate reductase (CDP) (RNDR3), EC 1.17.4.1
   Reduced thioredoxin + CDP -> Oxidized thioredoxin + H2O + DCDP  (cytoplasm)
   Genes: G_KOQ52100__46__1 and G_KOQ52099__46__1

72. Nucleoside-diphosphate kinase (ATP:dCDP) (NDPK7), EC 2.7.4.6
   ATP + DCDP <-> ADP + DCTP  (cytoplasm)
   Genes: G_KOQ48972__46__1

73. DCTP deaminase (DCTPD), EC 3.5.4.13
   H+ + DCTP + H2O -> DUTP + Ammonium  (cytoplasm)
   Genes: G_KOQ47758__46__1

74. Nucleoside triphosphate pyrophosphorylase (dctp) (NTPP3), EC 3.6.1.9, 3.6.1.12, 3.6.1.65
   DCTP + H2O -> H+ + Diphosphate + DCMP  (cytoplasm)
   Genes: G_KOQ54497__46__1

75. Cytidylate kinase (dCMP) (CYTK2), EC 2.7.4.13, 2.7.4.14, 2.7.4.25
   ATP + DCMP <-> ADP + DCDP  (cytoplasm)
   Genes: G_KOQ42498__46__1

76. 5'-nucleotidase (dCMP) (NTD3), EC 3.1.3.5, 3.1.3.89
   DCMP + H2O -> Phosphate + Deoxycytidine  (cytoplasm)
   Genes: G_KOQ40257__46__1 or G_KOQ39344__46__1

77. Nucleoside-diphosphate kinase (ATP:CDP) (NDPK3), EC 2.7.4.6
   ATP + CDP <-> CTP + ADP  (cytoplasm)
   Genes: G_KOQ48972__46__1

78. Nucleoside-triphosphatase (CTP) (NTP5), EC 3.6.1.5, 3.6.1.15
   CTP + H2O -> H+ + Phosphate + CDP  (cytoplasm)
   Genes: G_KOQ46707__46__1

79. Ribonucleoside-diphosphate reductase (CDP) (glutaredoxin) (RNDR3b)
   Glutaredoxin (reduced) + CDP -> H2O + DCDP + Glutaredoxin (oxidized)  (cytoplasm)
   Genes: G_KOQ52100__46__1

80. Pyruvate kinase(4) (PYK4), EC 2.7.1.40
   Phosphoenolpyruvate + H+ + CDP -> CTP + Pyruvate  (cytoplasm)
   Genes: G_KOQ42817__46__1

81. Ribonucleoside-triphosphate reductase (CTP) (flavodoxin) (RNTR3c2)
   2 Flavodoxin reduced + 2 H+ + CTP -> DCTP + H2O + 2 Flavodoxin semi oxidized  (cytoplasm)
   Genes: G_KOQ43101__46__1

82. Nucleoside triphosphate pyrophosphorylase (ctp) (NTPP4), EC 3.6.1.8, 3.6.1.9, 3.6.1.65
   CTP + H2O -> H+ + Diphosphate + CMP  (cytoplasm)
   Genes: G_KOQ54497__46__1

83. 5'-nucleotidase (dGMP) (NTD8pp), EC 3.1.3.5, 3.1.3.89
   H2O + DGMP -> Deoxyguanosine + Phosphate  (periplasm)
   Genes: G_KOQ40257__46__1 or G_KOQ39344__46__1

84. Ribonucleoside-diphosphate reductase (UDP) (glutaredoxin) (RNDR4b)
   Glutaredoxin (reduced) + UDP -> DUDP + H2O + Glutaredoxin (oxidized)  (cytoplasm)
   Genes: G_KOQ52100__46__1

85. Ribonucleoside-diphosphate reductase (ADP) (glutaredoxin) (RNDR1b)
   ADP + Glutaredoxin (reduced) -> DADP + H2O + Glutaredoxin (oxidized)  (cytoplasm)
   Genes: (G_KOQ52099__46__1 and G_KOQ52100__46__1) or (G_KOQ43922__46__1 and G_KOQ48276__46__1)

86. Ribonucleoside-diphosphate reductase (GDP) (glutaredoxin) (RNDR2b)
   Glutaredoxin (reduced) + GDP -> DGDP + H2O + Glutaredoxin (oxidized)  (cytoplasm)
   Genes: (G_KOQ52099__46__1 and G_KOQ52100__46__1) or (G_KOQ43922__46__1 and G_KOQ48276__46__1)

87. Nucleoside-diphosphate kinase (ATP:dGDP) (NDPK5), EC 2.7.4.6
   DGDP + ATP <-> ADP + DGTP  (cytoplasm)
   Genes: G_KOQ48972__46__1

88. Nucleoside triphosphate tripolyhydrolase (NTPTP1), EC 3.1.5.1
   H2O + DGTP -> Inorganic triphosphate + Deoxyguanosine  (cytoplasm)
   Genes: G_KOQ49203__46__1

89. Nucleoside triphosphate pyrophosphorylase (dgtp) (NTPP1), EC 3.6.1.-, 3.6.1.19, 3.6.1.9
   H2O + DGTP -> H+ + Diphosphate + DGMP  (cytoplasm)
   Genes: G_KOQ54497__46__1

90. 5'-nucleotidase (dGMP) (NTD8), EC 3.1.3.5, 3.1.3.89
   DGMP + H2O -> Phosphate + Deoxyguanosine  (cytoplasm)
   Genes: G_KOQ40257__46__1 or G_KOQ39344__46__1

91. Deoxyguanylate kinase (dGMP:ATP) (DGK1), EC 2.7.4.13, 2.7.4.12, 2.7.4.8
   ATP + DGMP <-> ADP + DGDP  (cytoplasm)
   Genes: G_KOQ45872__46__1

92. Guanylate cyclase (GUACYC), EC 4.6.1.2, 4.6.1.1
   GTP -> Diphosphate + 3',5'-Cyclic GMP  (cytoplasm)
   Genes: G_KOQ39464__46__1 or G_KOQ39464__46__1 or G_KOQ50054__46__1

93. 3',5'-cyclic-nucleotide phosphodiesterase (PDE4), EC 3.1.4.35, 3.1.4.17
   H2O + 3',5'-Cyclic GMP -> H+ + GMP  (cytoplasm)
   Genes: G_KOQ53887__46__1 or G_KOQ53652__46__1

94. ATP amine hydrolysis (spontaneous) (ATPHs), EC 3.5.4.17, 3.5.4.18
   H+ + ATP + H2O -> Ammonium + ITP  (cytoplasm)
   Genes: none (spontaneous)

95. Adentylate kinase (ITP) (ADK4)
   ITP + AMP <-> ADP + IDP  (cytoplasm)
   Genes: G_KOQ37064__46__1

96. Nucleoside-triphosphatase (ITP) (NTP10), EC 3.6.1.5
   H2O + ITP -> H+ + Phosphate + IDP  (cytoplasm)
   Genes: G_KOQ46707__46__1

97. Nucleoside triphosphate pyrophosphorylase (itp) (NTPP9), EC 3.6.1.8, 3.6.1.-, 3.6.1.9
   H2O + ITP -> H+ + IMP + Diphosphate  (cytoplasm)
   Genes: G_KOQ54497__46__1

98. 5'-nucleotidase (XMP) (NTD10pp), EC 3.1.3.5
   H2O + Xanthosine 5'-phosphate -> Xanthosine + Phosphate  (periplasm)
   Genes: G_KOQ40257__46__1 or G_KOQ39344__46__1

99. 5'-nucleotidase (dUMP) (NTD1pp), EC 3.1.3.5, 3.1.3.89
   DUMP + H2O -> Deoxyuridine + Phosphate  (periplasm)
   Genes: G_KOQ40257__46__1 or G_KOQ39344__46__1

100. 5'-nucleotidase (UMP) (NTD2pp), EC 3.1.3.5
   H2O + UMP -> Uridine + Phosphate  (periplasm)
   Genes: G_KOQ40257__46__1 or G_KOQ39344__46__1

101. 5'-nucleotidase (dCMP) (NTD3pp), EC 3.1.3.5, 3.1.3.89
   H2O + DCMP -> Deoxycytidine + Phosphate  (periplasm)
   Genes: G_KOQ40257__46__1 or G_KOQ39344__46__1

102. 5'-nucleotidase (CMP) (NTD4pp), EC 3.1.3.5, 3.1.3.91
   H2O + CMP -> Cytidine + Phosphate  (periplasm)
   Genes: G_KOQ40257__46__1 or G_KOQ39344__46__1

103. 5'-nucleotidase (dTMP) (NTD5pp), EC 3.1.3.35, 3.1.3.89, 3.1.3.5
   H2O + DTMP -> Thymidine + Phosphate  (periplasm)
   Genes: G_KOQ40257__46__1 or G_KOQ39344__46__1

104. 5'-nucleotidase (dAMP) (NTD6pp), EC 3.1.3.5, 3.1.3.89
   H2O + DAMP -> Phosphate + Deoxyadenosine  (periplasm)
   Genes: G_KOQ40257__46__1 or G_KOQ39344__46__1

105. 5'-nucleotidase (AMP) (NTD7pp), EC 3.1.3.5
   H2O + AMP -> Adenosine + Phosphate  (periplasm)
   Genes: G_KOQ40257__46__1 or G_KOQ39344__46__1

106. 5'-nucleotidase (GMP) (NTD9pp), EC 3.1.3.5
   H2O + GMP -> Guanosine + Phosphate  (periplasm)
   Genes: G_KOQ40257__46__1 or G_KOQ39344__46__1

107. Ribonucleoside-diphosphate reductase (GDP) (RNDR2), EC 1.17.4.1
   GDP + Reduced thioredoxin -> DGDP + Oxidized thioredoxin + H2O  (cytoplasm)
   Genes: G_KOQ52100__46__1 and G_KOQ52099__46__1

108. Guanine phosphoribosyltransferase (GUAPRT), EC 2.4.2.8, 2.4.2.7, 2.4.2.22
   Guanine + 5-Phospho-alpha-D-ribose 1-diphosphate -> Diphosphate + GMP  (cytoplasm)
   Genes: G_KOQ47693__46__1 or G_KOQ54197__46__1

109. 5'-nucleotidase (IMP) (NTD11pp), EC 3.1.3.5, 3.1.3.99
   H2O + IMP -> Inosine + Phosphate  (periplasm)
   Genes: G_KOQ40257__46__1 or G_KOQ39344__46__1

110. Diguanylate cyclase (DGUNC)
   2 GTP -> Cyclic diguanosine monophosphate + 2 Diphosphate  (cytoplasm)
   Genes: G_KOQ52755__46__1 or G_KOQ36744__46__1 or G_KOQ53487__46__1 or G_KOQ52256__46__1 or G_KOQ40616__46__1

111. Linear diguanylate phosphodiesterase (LDGUNPD)
   5-Phosphoguanylyl(3->5)guanosine + H2O -> H+ + 2 GMP  (cytoplasm)
   Genes: G_KOQ35798__46__1

112. Ribonucleoside-triphosphate reductase (ATP) (flavodoxin) (RNTR1c2)
   2 Flavodoxin reduced + 2 H+ + ATP -> DATP + H2O + 2 Flavodoxin semi oxidized  (cytoplasm)
   Genes: G_KOQ43101__46__1

113. Ribonucleoside-triphosphate reductase (GTP) (flavodoxin) (RNTR2c2)
   2 Flavodoxin reduced + 2 H+ + GTP -> H2O + 2 Flavodoxin semi oxidized + DGTP  (cytoplasm)
   Genes: G_KOQ43101__46__1

114. Ap4A synthetase (AP4AS), EC 2.7.7
   H+ + 2 ATP -> Diphosphate + P1,P4-Bis(5'-adenosyl) tetraphosphate  (cytoplasm)
   Genes: G_KOQ49159__46__1

115. Ap4A hydrolase (AP4AH), EC 3.6.1.41
   H2O + P1,P4-Bis(5'-adenosyl) tetraphosphate -> 2 H+ + 2 ADP  (cytoplasm)
   Genes: G_KOQ46973__46__1

116. Peroxyaminoacrylate reductase (POAACR)
   NADH + Peroxyaminoacrylate -> NAD+ + H2O + 3-Aminoacrylate  (cytoplasm)
   Genes: G_KOQ52858__46__1

117. 3-aminoacrylate hydrolase (3AMACHYD), EC 3.5.1.-
   H+ + H2O + 3-Aminoacrylate -> Ammonium + Malonate semialdehyde  (cytoplasm)
   Genes: G_KOQ54091__46__1

118. Malonic semialdehyde reductase (MSAR), EC 1.1.1.298, 1.1.1.-
   H+ + Malonate semialdehyde + NADPH -> NADP+ + 3-Hydroxypropanoate  (cytoplasm)
   Genes: G_KOQ54320__46__1

119. Pyruvate kinase(2) (PYK2), EC 2.7.1.40
   Phosphoenolpyruvate + H+ + UDP -> UTP + Pyruvate  (cytoplasm)
   Genes: G_KOQ42817__46__1

120. Pyruvate kinase(3) (PYK3), EC 2.7.1.40
   Phosphoenolpyruvate + H+ + GDP -> GTP + Pyruvate  (cytoplasm)
   Genes: G_KOQ42817__46__1

121. Nicotinate-nucleotide adenylyltransferase (NNATr), EC 2.7.7.18, 2.7.7.1
   H+ + ATP + Nicotinate D-ribonucleotide <-> Diphosphate + Deamino-NAD+  (cytoplasm)
   Genes: G_KOQ43812__46__1

122. GTP amine hydrolysis (spontaneous) (GTPHs)
   H+ + H2O + GTP -> XTP + Ammonium  (cytoplasm)
   Genes: G_KOQ52413__46__1

123. Nucleoside triphosphate pyrophosphorylase (xtp) (NTPP11), EC 3.6.1.66, 3.6.1.-
   XTP + H2O -> H+ + Diphosphate + Xanthosine 5'-phosphate  (cytoplasm)
   Genes: G_KOQ51284__46__1

124. Nucleoside triphosphate pyrophosphorylase (atp) (NTPP6), EC 3.6.1.8, 3.6.1.9
   ATP + H2O -> H+ + Diphosphate + AMP  (cytoplasm)
   Genes: G_KOQ54497__46__1

125. Nucleoside triphosphate pyrophosphorylase (gtp) (NTPP2), EC 3.6.1.8, 3.6.1.-, 3.6.1.9
   H2O + GTP -> H+ + Diphosphate + GMP  (cytoplasm)
   Genes: G_KOQ54497__46__1

126. Carbamate deaminase (CBMD), EC 4.2.1.104, 3.5.1.110
   2 H+ + Carbamate -> Ammonium + CO2  (cytoplasm)
   Genes: G_KOQ40618__46__1

Genes: G_KOQ38710__46__1, G_KOQ47693__46__1, G_KOQ48972__46__1, G_KOQ46730__46__1, G_KOQ54497__46__1, G_KOQ49203__46__1, G_KOQ52100__46__1, G_KOQ52099__46__1, G_KOQ53567__46__1, G_KOQ54088__46__1, G_KOQ39466__46__1, G_KOQ37064__46__1, G_KOQ40257__46__1, G_KOQ39344__46__1, G_KOQ54504__46__1, G_KOQ53388__46__1, G_KOQ38939__46__1, G_KOQ54197__46__1, G_KOQ42915__46__1, G_KOQ33458__46__1, G_KOQ47354__46__1, G_KOQ47758__46__1, G_KOQ52628__46__1, G_KOQ46210__46__1, G_KOQ46973__46__1, G_KOQ39464__46__1, G_KOQ50054__46__1, G_KOQ46707__46__1, G_KOQ48938__46__1, G_KOQ53129__46__1, G_KOQ47688__46__1, G_KOQ42498__46__1, G_KOQ43922__46__1, G_KOQ48276__46__1, G_KOQ51284__46__1, G_KOQ37875__46__1, G_KOQ53887__46__1, G_KOQ53652__46__1, G_KOQ52755__46__1, G_KOQ36744__46__1, G_KOQ53487__46__1, G_KOQ52256__46__1, G_KOQ40616__46__1, G_KOQ35798__46__1, G_KOQ43101__46__1, G_KOQ42817__46__1, G_KOQ49159__46__1, G_KOQ52858__46__1, G_KOQ43812__46__1, G_KOQ45872__46__1, G_KOQ35736__46__1, G_KOQ54535__46__1, G_KOQ52413__46__1, G_KOQ54320__46__1, G_KOQ54091__46__1, G_KOQ39389__46__1, G_KOQ40618__46__1, G_KOQ39295__46__1, G_KOQ47664__46__1